Pathway: Mismatch repair - Diaphorobacter sp. JS3051
KEGG pathway dis03430
Organism: Diaphorobacter sp. JS3051 (Prokaryotes > Bacteria > Betaproteobacteria > Diaphorobacter)
The steps and any description are KEGG's general ones. This genome's genes are matched to them by orthology.
Only part of this genome's gene assignments is listed here.
Class: Genetic Information Processing > Replication and repair

Genes:
* sbcB (I3K84_04920): exodeoxyribonuclease I [K01141; EC 3.1.11.1]
* ligA (I3K84_03505): DNA ligase (NAD+) [K01972; EC 6.5.1.2]
* dnaE (I3K84_04960): DNA polymerase III subunit alpha [K02337; EC 2.7.7.7]
* dnaX (I3K84_05335): DNA polymerase III subunit gamma/tau [K02343; EC 2.7.7.7]
* mutS (I3K84_18300): DNA mismatch repair protein MutS [K03555]
* mutL (I3K84_17400): DNA mismatch repair protein MutL [K03572]
* xseB (I3K84_17695): exodeoxyribonuclease VII small subunit [K03602; EC 3.1.11.6]
* I3K84_07050: UvrD-helicase domain-containing protein [K03657; EC 5.6.2.4]
* recJ (I3K84_07545): single-stranded-DNA-specific exonuclease [K07462; EC 3.1.-.-]
